One subsystem of AGORA 1.03 Propionibacterium freudenreichii subsp. shermanii CIRM-BIA1, a genome-scale metabolic model of Propionibacterium freudenreichii subsp. shermanii CIRM-BIA1: 17 reactions and 19 genes.

1. aspartate kinase, irreversible
   L-aspartate(1-) + ATP → 4-Phospho-L-aspartate + ADP  (cytosol)
   Genes: g.3231.peg.994 or g.3231.peg.577 or g.3231.peg.1179

2. aspartate-semialdehyde dehydrogenase, EC 1.2.1.11
   L-Aspartate 4-semialdehyde + Nicotinamide adenine dinucleotide phosphate + hydrogenphosphate ⇌ 4-Phospho-L-aspartate + proton + Nicotinamide adenine dinucleotide phosphate - reduced  (cytosol)
   Genes: g.3231.peg.1341

3. homoserine dehydrogenase (NADH)
   L-homoserine + Nicotinamide adenine dinucleotide ⇌ L-Aspartate 4-semialdehyde + proton + Nicotinamide adenine dinucleotide - reduced  (cytosol)
   Genes: g.3231.peg.743

4. homoserine dehydrogenase (NADPH), EC 1.1.1.3
   L-homoserine + Nicotinamide adenine dinucleotide phosphate ⇌ L-Aspartate 4-semialdehyde + proton + Nicotinamide adenine dinucleotide phosphate - reduced  (cytosol)
   Genes: g.3231.peg.743

5. homoserine kinase, EC 2.7.1.39
   ATP + L-homoserine → ADP + proton + O-phosphonato-L-homoserine(2-)  (cytosol)
   Genes: g.3231.peg.825 or g.3231.peg.365

6. Threonine Synthase, EC 4.2.3.1
   Water + O-phosphonato-L-homoserine(2-) → hydrogenphosphate + L-threonine  (cytosol)
   Genes: g.3231.peg.2066

7. L-threonine dehydrogenase, EC 1.1.1.103
   Nicotinamide adenine dinucleotide + L-threonine → L-2-amino-3-oxobutanoic acid + proton + Nicotinamide adenine dinucleotide - reduced  (cytosol)

8. L-2-amino-3-oxobutanoate decarboxylation (spontaneous), EC 1.1.1.381
   L-2-amino-3-oxobutanoic acid + proton → ammonioacetone + carbon dioxide  (cytosol)

9. aminopropanol dehydrogenase
   ammonioacetone + proton + Nicotinamide adenine dinucleotide - reduced → 1-Aminopropan-2-ol + Nicotinamide adenine dinucleotide  (cytosol)

10. L-Threonine Deaminase, EC 4.3.1.19
   L-threonine → 2-Oxobutanoate + Ammonium  (cytosol)
   Genes: g.3231.peg.1261

11. 3-Phospho-D-glycerateNAD+ 2-oxidoreductase
   3-Phospho-D-glycerate + Nicotinamide adenine dinucleotide ⇌ 3-phosphonatooxypyruvate(3-) + proton + Nicotinamide adenine dinucleotide - reduced  (cytosol)
   Genes: g.3231.peg.776 or g.3231.peg.613 or g.3231.peg.1012 or g.3231.peg.1905

12. Phosphoserine Transaminase, EC 2.6.1.52
   3-phosphonatooxypyruvate(3-) + L-glutamate(1-) → 2-Oxoglutarate + O-Phospho-L-serine  (cytosol)
   Genes: g.3231.peg.855

13. Phosphoserine Phosphatase (L-Serine), EC 3.1.3.3
   Water + O-Phospho-L-serine → hydrogenphosphate + L-serine  (cytosol)
   Genes: g.3231.peg.825

14. Glycine Hydroxymethyltransferase, Reversible, EC 2.1.2.1
   L-serine + 5,6,7,8-Tetrahydrofolate ⇌ Glycine + Water + 5,10-Methylenetetrahydrofolate  (cytosol)
   Genes: g.3231.peg.149

15. glycine-cleavage complex, EC 1.4.4.2
   Glycine + proton + Lipoylprotein → S-Aminomethyldihydrolipoylprotein + carbon dioxide  (cytosol)
   Genes: g.3231.peg.958

16. glycine cleavage complex, EC 2.1.2.10
   S-Aminomethyldihydrolipoylprotein + 5,6,7,8-Tetrahydrofolate → Dihydrolipolprotein + 5,10-Methylenetetrahydrofolate + Ammonium  (cytosol)
   Genes: g.3231.peg.784 and g.3231.peg.795

17. glycine-cleavage complex, EC 1.8.1.4
   Dihydrolipolprotein + Nicotinamide adenine dinucleotide → proton + Lipoylprotein + Nicotinamide adenine dinucleotide - reduced  (cytosol)
   Genes: g.3231.peg.735 or (g.3231.peg.784 and unknown genes or (g.3231.peg.784 and g.3231.peg.958)

Subsystem: Glycine, serine, alanine, and threonine metabolism